octane oxidation in an organism or community that the file does not name
Subsystem of 376_genome (pavan-kumar-s/community_modelling), a genome-scale metabolic model of an organism or community that the file does not name. It holds 57 reactions and 1 gene.

1. 2,5-dioxopentanoate:NADP+ 5-oxidoreductase (rxn00196_c0), EC 1.2.1.3, 1.1.1.70
   H2O + NADP + 2,5-Dioxopentanoate <=> 2 H+ + 2-Oxoglutarate + NADPH  (cytosol)

2. Acetaldehyde:NAD+ oxidoreductase (rxn00506_c0), EC 1.2.1.3, 1.1.1.70
   H2O + NAD + Acetaldehyde => 2 H+ + NADH + Acetate  (cytosol)

3. 3-aminopropanal:NAD+ oxidoreductase (rxn00653_c0), EC 1.2.1.3, 1.1.1.70
   2 H+ + NADH + beta-Alanine <=> H2O + NAD + 3-Aminopropanal  (cytosol)

4. Butanoate:CoA ligase (AMP-forming) (rxn00873_c0), EC 6.2.1.3
   ATP + CoA + Butyrate => H+ + AMP + PPi + Butyryl-CoA  (cytosol)
   Genes: NODE_8_175658_177307

5. Palmitate:CoA ligase (AMP-forming) (rxn00947_c0), EC 6.2.1.3
   ATP + CoA + Palmitate => H+ + AMP + PPi + Palmitoyl-CoA  (cytosol)
   Genes: NODE_8_175658_177307

6. D-Glyceraldehyde:NAD+ oxidoreductase (rxn01286_c0), EC 1.2.1.3, 1.1.1.70
   H2O + NAD + D-Glyceraldehyde => 2 H+ + NADH + Glycerate  (cytosol)

7. 4-Aminobutyraldehyde:NAD+ oxidoreductase (rxn01459_c0), EC 1.2.1.3, 1.1.1.70
   H2O + NADP + 4-Aminobutanal => 2 H+ + NADPH + GABA  (cytosol)

8. 4-aminobutanal:NAD+ 1-oxidoreductase (rxn01851_c0), EC 1.2.1.3, 1.1.1.70
   H2O + NAD + 4-Aminobutanal => 2 H+ + NADH + GABA  (cytosol)

9. Indole-3-acetaldehyde:NAD+ oxidoreductase (rxn01937_c0), EC 1.2.1.3, 1.1.1.70
   H2O + NAD + Indoleacetaldehyde <=> 2 H+ + NADH + Indoleacetate  (cytosol)

10. 2-Propyn-1-al:NAD+ oxidoreductase (rxn02106_c0), EC 1.2.1.3, 1.1.1.70
   H2O + NAD + 2-Propyn-1-al <=> 2 H+ + NADH + Propynoate  (cytosol)

11. D-Glucuronolactone:NAD+ oxidoreductase (rxn02122_c0), EC 1.2.1.3, 1.1.1.70
   2 H2O + NAD + Glucurone => 3 H+ + NADH + D-Glucarate  (cytosol)

12. 4-Trimethylammoniobutanal:NAD+ 1-oxidoreductase (rxn02350_c0), EC 1.2.1.3, 1.1.1.70
   H2O + NAD + 4-Trimethylammoniobutanal <=> 2 H+ + NADH + gamma-butyrobetaine  (cytosol)

13. 3,4-Dihydroxyphenylacetaldehyde:NAD+ oxidoreductase (rxn02364_c0), EC 1.2.1.3, 1.1.1.70
   H2O + NAD + Protocatechuatealdehyde <=> 2 H+ + NADH + Homoprotocatechuate  (cytosol)

14. (S)-Methylmalonate semialdehyde:NAD+ oxidoreductase (rxn02729_c0), EC 1.2.1.3, 1.1.1.70
   H2O + NAD + 3-Oxo-2-methylpropanoate <=> 2 H+ + NADH + Methylmalonate  (cytosol)

15. Imidazole acetaldehyde:NAD+ oxidoreductase (rxn02853_c0), EC 1.2.1.3, 1.1.1.70
   H2O + NAD + Imidazole acetaldehyde <=> 2 H+ + NADH + 4-Imidazoleacetate  (cytosol)

16. 3alpha,7alpha-Dihydroxy-5beta-cholestan-26-al:NAD+ oxidoreductase (rxn03106_c0), EC 1.2.1.3, 1.1.1.70
   H2O + NAD + 3alpha,7alpha-Dihydroxy-5beta-cholestan-26-al <=> 2 H+ + NADH + 3alpha,7alpha-Dihydroxy-5beta-cholestanate  (cytosol)

17. 3,4-Dihydroxymandelaldehyde:NAD+ oxidoreductase (rxn03335_c0), EC 1.2.1.3, 1.1.1.70
   H2O + NAD + 3,4-Dihydroxymandelaldehyde <=> 2 H+ + NADH + Dihydroxymandelic acid  (cytosol)

18. 3-Methoxy-4-hydroxyphenylglycolaldehyde:NAD+ oxidoreductase (rxn03343_c0), EC 1.2.1.3, 1.1.1.70
   H2O + NAD + 3-Methoxy-4-hydroxyphenylglycolaldehyde <=> 2 H+ + NADH + Vanillylmandelic acid  (cytosol)

19. 5-Hydroxyindoleacetaldehyde:NAD+ oxidoreductase (rxn03354_c0), EC 1.2.1.3, 1.1.1.70
   H2O + NAD + 5-Hydroxyindoleacetaldehyde <=> 2 H+ + NADH + 5-Hydroxyindoleacetate  (cytosol)

20. N4-Acetylaminobutanal:NAD+ oxidoreductase (rxn03423_c0), EC 1.2.1.3, 1.1.1.70
   H2O + NAD + N4-Acetylaminobutanal <=> 2 H+ + NADH + 4-Acetamidobutanoate  (cytosol)

21. Chloroacetaldehyde:NAD+ oxidoreductase (rxn03598_c0), EC 1.2.1.3, 1.1.1.70
   H2O + NAD + 2-Chloroethanal <=> 2 H+ + NADH + Chloroacetic acid  (cytosol)

22. Aldehyde:NAD+ oxidoreductase (rxn04234_c0), EC 1.2.1.3, 1.1.1.70
   H2O + NAD + Perillaldehyde <=> 2 H+ + NADH + Perillic acid  (cytosol)

23. FACOAL140(ISO) (rxn05247_c0), EC 6.2.1.3
   ATP + CoA + fa1 => AMP + PPi + fa1coa  (cytosol)
   Genes: NODE_8_175658_177307

24. FACOAL150(anteiso) (rxn05248_c0), EC 6.2.1.3
   ATP + CoA + fa4 => AMP + PPi + fa4coa  (cytosol)
   Genes: NODE_8_175658_177307

25. FACOAL150(ISO) (rxn05249_c0), EC 6.2.1.3
   ATP + CoA + fa3 => AMP + PPi + fa3coa  (cytosol)
   Genes: NODE_8_175658_177307

26. FACOAL160(ISO) (rxn05250_c0), EC 6.2.1.3
   ATP + CoA + fa6 => AMP + PPi + fa6coa  (cytosol)
   Genes: NODE_8_175658_177307

27. FACOAL170(anteiso) (rxn05251_c0), EC 6.2.1.3
   ATP + CoA + fa12 => AMP + PPi + fa12coa  (cytosol)
   Genes: NODE_8_175658_177307

28. FACOAL170(ISO) (rxn05252_c0), EC 6.2.1.3
   ATP + CoA + fa11 => AMP + PPi + fa11coa  (cytosol)
   Genes: NODE_8_175658_177307

29. acyl-coenzyme A ligase (rxn05736_c0), EC 6.2.1.3
   ATP + CoA + Myristic acid => H+ + AMP + PPi + Myristoyl-CoA  (cytosol)
   Genes: NODE_8_175658_177307

30. fatty-acid-CoA ligase (decanoate transport via vectoral Co-A coupling) (rxn08448_c0), EC 6.2.1.3
   ATP [cytosol] + CoA [cytosol] + H+ [extracellular space] + Decanoate [extracellular space] => 2 H+ [cytosol] + AMP [cytosol] + PPi [cytosol] + Decanoyl-CoA [cytosol]
   Genes: NODE_8_175658_177307

31. fatty-acid-CoA ligase (dodecanoate transport via vectoral Co-A coupling) (rxn08449_c0), EC 6.2.1.3
   ATP [cytosol] + CoA [cytosol] + H+ [extracellular space] + ddca [extracellular space] => 2 H+ [cytosol] + AMP [cytosol] + PPi [cytosol] + Lauroyl-CoA [cytosol]
   Genes: NODE_8_175658_177307

32. fatty-acid-CoA ligase (tetradecanoate transport via vectoral Co-A coupling) (rxn08450_c0), EC 6.2.1.3
   ATP [cytosol] + CoA [cytosol] + H+ [extracellular space] + Myristic acid [extracellular space] => 2 H+ [cytosol] + AMP [cytosol] + PPi [cytosol] + Myristoyl-CoA [cytosol]
   Genes: NODE_8_175658_177307

33. fatty-acid-CoA ligase (tetradecenoate transport via vectoral Co-A coupling) (rxn08451_c0), EC 6.2.1.3
   ATP [cytosol] + CoA [cytosol] + H+ [extracellular space] + tetradecenoate [extracellular space] => H+ [cytosol] + AMP [cytosol] + PPi [cytosol] + Tetradecenoyl-CoA [cytosol]
   Genes: NODE_8_175658_177307

34. fatty-acid-CoA ligase (hexadecanoate transport via vectoral Co-A coupling) (rxn08452_c0), EC 6.2.1.3
   ATP [cytosol] + CoA [cytosol] + H+ [extracellular space] + Palmitate [extracellular space] => 2 H+ [cytosol] + AMP [cytosol] + PPi [cytosol] + Palmitoyl-CoA [cytosol]
   Genes: NODE_8_175658_177307

35. fatty-acid-CoA ligase (hexadecenoate transport via vectoral Co-A coupling) (rxn08453_c0), EC 6.2.1.3
   ATP [cytosol] + CoA [cytosol] + H+ [extracellular space] + hexadecenoate [extracellular space] => H+ [cytosol] + AMP [cytosol] + PPi [cytosol] + Hexadecenoyl-CoA [cytosol]
   Genes: NODE_8_175658_177307

36. fatty-acid-CoA ligase (octadecanoate transport via vectoral Co-A coupling) (rxn08454_c0), EC 6.2.1.3
   ATP [cytosol] + CoA [cytosol] + H+ [extracellular space] + ocdca [extracellular space] => 2 H+ [cytosol] + AMP [cytosol] + PPi [cytosol] + strcoa [cytosol]
   Genes: NODE_8_175658_177307

37. fatty-acid-CoA ligase (octadecenoate transport via vectoral Co-A coupling) (rxn08455_c0), EC 6.2.1.3
   ATP [cytosol] + CoA [cytosol] + H+ [extracellular space] + octadecenoate [extracellular space] => H+ [cytosol] + AMP [cytosol] + PPi [cytosol] + Octadecenoyl-CoA [cytosol]
   Genes: NODE_8_175658_177307

38. fatty-acid-CoA ligase (hexanoate transport via vectoral Co-A coupling) (rxn08456_c0), EC 6.2.1.3
   ATP [cytosol] + CoA [cytosol] + H+ [extracellular space] + Hexanoate [extracellular space] => 2 H+ [cytosol] + AMP [cytosol] + PPi [cytosol] + Hexanoyl-CoA [cytosol]
   Genes: NODE_8_175658_177307

39. fatty-acid-CoA ligase (octanoate transport via vectoral Co-A coupling) (rxn08457_c0), EC 6.2.1.3
   ATP [cytosol] + CoA [cytosol] + H+ [extracellular space] + octanoate [extracellular space] => 2 H+ [cytosol] + AMP [cytosol] + PPi [cytosol] + Octanoyl-CoA [cytosol]
   Genes: NODE_8_175658_177307

40. fatty-acid--CoA ligase (octadecynoate) (rxn09447_c0), EC 6.2.1.3
   ATP + CoA + octadecynoate => AMP + PPi + Octadecynoyl-CoA  (cytosol)
   Genes: NODE_8_175658_177307

41. acyl-coenzyme A ligase (rxn09449_c0), EC 6.2.1.3
   ATP + CoA + ocdca => H+ + AMP + PPi + strcoa  (cytosol)
   Genes: NODE_8_175658_177307

42. acyl-coenzyme A ligase (rxn09452_c0), EC 6.2.1.3
   ATP + CoA + ddca => H+ + AMP + PPi + Lauroyl-CoA  (cytosol)
   Genes: NODE_8_175658_177307

43. fatty-acid--CoA ligase (decanoate), peroxisomal (rxn09453_c0), EC 6.2.1.3
   ATP + CoA + Decanoate => H+ + AMP + PPi + Decanoyl-CoA  (cytosol)
   Genes: NODE_8_175658_177307

44. 1-octanal dehydrogenase (NAD+) (rxn09975_c0), EC 1.2.1.3, 1.1.1.70
   H2O + NAD + octanal <=> 2 H+ + NADH + octanoate  (cytosol)

45. octanoyl-CoA ligase (rxn09444_c0), EC 6.2.1.3
   ATP + CoA + octanoate => H+ + AMP + PPi + Octanoyl-CoA  (cytosol)
   Genes: NODE_8_175658_177307

46. fatty aldehyde dehydrogenase (rxn19124_c0), EC 1.2.1.3, 1.1.1.70
   H2O + NAD + 1-Octanal <=> 2 H+ + NADH + octanoate  (cytosol)

47. fatty-acid--CoA ligase (Iso-C16:1) (rxn10019_c0), EC 6.2.1.3
   ATP + CoA + Fatty acid (Iso-C16:1) <=> H+ + AMP + PPi + Iso-C16:1 CoA  (cytosol)
   Genes: NODE_8_175658_177307

48. fatty-acid--CoA ligase (anteiso-C17:1) (rxn10020_c0), EC 6.2.1.3
   ATP + CoA + Fatty acid (Anteiso-C17:1) <=> H+ + AMP + PPi + Anteiso-C17:1 CoA  (cytosol)
   Genes: NODE_8_175658_177307

49. fatty-acid--CoA ligase (Iso-C17:1) (rxn10021_c0), EC 6.2.1.3
   ATP + CoA + Fatty acid (Iso-C17:1) <=> H+ + AMP + PPi + Iso-C17:1 CoA  (cytosol)
   Genes: NODE_8_175658_177307

50. fatty-acid--CoA ligase (Iso-C14:0) (rxn10404_c0), EC 6.2.1.3
   ATP + CoA + fa1 => AMP + PPi + Iso-C14:0 CoA  (cytosol)
   Genes: NODE_8_175658_177307

51. fatty-acid--CoA ligase (anteiso-C15:0) (rxn10405_c0), EC 6.2.1.3
   ATP + CoA + fa4 => AMP + PPi + Anteiso-C15:0 CoA  (cytosol)
   Genes: NODE_8_175658_177307

52. fatty-acid--CoA ligase (Iso-C15:0) (rxn10406_c0), EC 6.2.1.3
   ATP + CoA + fa3 => AMP + PPi + Iso-C15:0 CoA  (cytosol)
   Genes: NODE_8_175658_177307

53. fatty-acid--CoA ligase (Iso-C16:0) (rxn10407_c0), EC 6.2.1.3
   ATP + CoA + fa6 => AMP + PPi + Iso-C16:0 CoA  (cytosol)
   Genes: NODE_8_175658_177307

54. fatty-acid--CoA ligase (Iso-C17:0) (rxn10409_c0), EC 6.2.1.3
   ATP + CoA + fa11 => AMP + PPi + Iso-C17:0 CoA  (cytosol)
   Genes: NODE_8_175658_177307

55. acyl coa transferase (c18:1(c9)) (rxn12282_c0), EC 6.2.1.3
   ATP + CoA + Oleate => H+ + AMP + PPi + cis-octadec-9-enoyl-coa  (cytosol)
   Genes: NODE_8_175658_177307

56. 3-Butyn-1-al:NAD+ oxidoreductase (rxn33160_c0), EC 1.2.1.3, 1.1.1.70
   H2O + NAD + 3-Butyn-1-al <=> 2 H+ + NADH + 3-Butynoate  (cytosol)

57. ALDEHYDE DEHYDROGENASE (rxn38862_c0), EC 1.2.1.3, 1.1.1.70
   H2O + NAD + 2-Oxopropanal => Pyruvate + 2 H+ + NADH  (cytosol)